A KEGG organism pathway
Organism: Mycolicibacterium smegmatis INHR2 (Prokaryotes > Bacteria > Actinomycetota > Mycolicibacterium)
The steps and any description are KEGG's general ones. This genome's genes are matched to them by orthology.

Reaction sequence 1
Step 1: L-Ornithine <=> L-Glutamate 5-semialdehyde. L-Ornithine + 2-Oxoglutarate <=> L-Glutamate 5-semialdehyde + L-Glutamate (R00667, EC 2.6.1.13). Catalysed by ornithine--oxo-acid transaminase: rocD (LI98_07045).
Step 2: L-Glutamate 5-semialdehyde <=> (S)-1-Pyrroline-5-carboxylate. L-Glutamate 5-semialdehyde <=> (S)-1-Pyrroline-5-carboxylate + H2O (R03314). Non-enzymatic.
Step 3: (S)-1-Pyrroline-5-carboxylate <=> L-Proline. L-Proline + NAD+ <=> (S)-1-Pyrroline-5-carboxylate + NADH + H+ (R01248, EC 1.5.1.2). Catalysed by pyrroline-5-carboxylate reductase: LI98_04680. Alternatively: L-Proline + NADP+ <=> (S)-1-Pyrroline-5-carboxylate + NADPH + H+ (R01251, EC 1.5.1.2). Catalysed by pyrroline-5-carboxylate reductase: LI98_04680.
Step 4: L-Proline => (S)-1-Pyrroline-5-carboxylate. L-Proline + Quinone <=> (S)-1-Pyrroline-5-carboxylate + Hydroquinone (R01253, EC 1.5.5.2). Catalysed by proline dehydrogenase: LI98_25310.

Reaction sequence 2
Step 1: L-Glutamate => L-Glutamyl 5-phosphate. ATP + L-Glutamate <=> ADP + L-Glutamyl 5-phosphate (R00239, EC 2.7.2.11). Catalysed by glutamate 5-kinase: LI98_22870.
Step 2: L-Glutamyl 5-phosphate => L-Glutamate 5-semialdehyde. L-Glutamate 5-semialdehyde + Orthophosphate + NADP+ <=> L-Glutamyl 5-phosphate + NADPH + H+ (R03313, EC 1.2.1.41). Catalysed by glutamate-5-semialdehyde dehydrogenase: proA (LI98_22695).
Step 3: L-Glutamate 5-semialdehyde <=> (S)-1-Pyrroline-5-carboxylate. L-Glutamate 5-semialdehyde <=> (S)-1-Pyrroline-5-carboxylate + H2O (R03314). Non-enzymatic.
Step 4: (S)-1-Pyrroline-5-carboxylate <=> L-Proline. Reaction R01251 (LI98_04680), as in step 3 of reaction sequence 1.

Reaction sequence 3 (genes listed for only part of it)
Step 1: Putrescine => N-Acetylputrescine. Reaction R01156. No gene is listed for this step.
Step 2: N-Acetylputrescine => N4-Acetylaminobutanal. N-Acetylputrescine + H2O + Oxygen <=> N4-Acetylaminobutanal + Ammonia + Hydrogen peroxide (R04025, EC 1.4.3.4). Catalysed by monoamine oxidase: LI98_10150.
Step 3: N4-Acetylaminobutanal => 4-Acetamidobutanoate. N4-Acetylaminobutanal + NAD+ + H2O <=> 4-Acetamidobutanoate + NADH + H+ (R05050, EC 1.2.1.3). Catalysed by aldehyde dehydrogenase (NAD+): LI98_28985, LI98_11145, LI98_02255, LI98_16865, LI98_14340, LI98_23745, LI98_01550, LI98_01635, LI98_12705.
Step 4: 4-Acetamidobutanoate => 4-Aminobutanoate. Reaction R01987. No gene is listed for this step.

Further reactions
* L-Arginine => Agmatine. L-Arginine <=> Agmatine + CO2 (R00566, EC 4.1.1.19). Catalysed by arginine decarboxylase: LI98_01330.
* Putrescine => gamma-L-Glutamylputrescine. ATP + L-Glutamate + Putrescine <=> ADP + Orthophosphate + gamma-L-Glutamylputrescine (R07414, EC 6.3.1.11). Catalysed by gamma-glutamylputrescine synthase: LI98_19020.
* L-Glutamate 5-semialdehyde => L-Glutamate. L-Glutamate 5-semialdehyde + NADP+ + H2O <=> L-Glutamate + NADPH + H+ (R13148, EC 1.2.1.88). Catalysed by 1-pyrroline-5-carboxylate dehydrogenase: LI98_25315.
* L-Arginine => L-Ornithine. L-Arginine + 2 H2O <=> L-Ornithine + CO2 + 2 Ammonia (R13308, EC 3.5.3.27). Catalysed by arginine dihydrolase: LI98_07050.
* 4-Guanidinobutanamide => 4-Guanidinobutanoate. 4-Guanidinobutanamide + H2O <=> 4-Guanidinobutanoate + Ammonia (R03180, EC 3.5.1.4). Catalysed by amidase: LI98_17450, LI98_22235, LI98_02400, LI98_12555, LI98_32990, LI98_19730.
* 4-Guanidinobutanoate <=> 4-Aminobutanoate. 4-Guanidinobutanoate + H2O <=> 4-Aminobutanoate + Urea (R01990, EC 3.5.3.7). Catalysed by guanidinobutyrase: LI98_17600.
* Agmatine => N-Carbamoylputrescine. Agmatine + H2O <=> N-Carbamoylputrescine + Ammonia (R01416, EC 3.5.3.12). Catalysed by agmatine deiminase: LI98_02205.
* N-Carbamoylputrescine => Putrescine. N-Carbamoylputrescine + H2O <=> Putrescine + CO2 + Ammonia (R01152, EC 3.5.1.53). Catalysed by N-carbamoylputrescine amidase: LI98_02200, LI98_14880.
* 4-Aminobutyraldehyde => 4-Aminobutanoate. 4-Aminobutyraldehyde + NADP+ + H2O <=> 4-Aminobutanoate + NADPH + H+ (R01986, EC 1.2.1.3). Catalysed by aldehyde dehydrogenase (NAD+): LI98_28985, LI98_11145, LI98_02255, LI98_16865, LI98_14340, LI98_23745, LI98_01550, LI98_01635, LI98_12705.
* 4-Aminobutyraldehyde => 4-Aminobutanoate. 4-Aminobutyraldehyde + NAD+ + H2O <=> 4-Aminobutanoate + NADH + H+ (R02549, EC 1.2.1.3). Catalysed by aldehyde dehydrogenase (NAD+): LI98_28985, LI98_11145, LI98_02255, LI98_16865, LI98_14340, LI98_23745, LI98_01550, LI98_01635, LI98_12705.
* Creatinine <=> Creatine. Creatinine + H2O <=> Creatine (R01884, EC 3.5.2.10). Catalysed by creatinine amidohydrolase: LI98_33960.
* Creatinine => N-Methylhydantoin. Creatinine + H2O <=> N-Methylhydantoin + Ammonia (R02922, EC 3.5.4.21). Catalysed by cytosine/creatinine deaminase: LI98_23185.
* N-Methylhydantoin <=> N-Carbamoylsarcosine. ATP + N-Methylhydantoin + 2 H2O <=> ADP + Orthophosphate + N-Carbamoylsarcosine (R03187, EC 3.5.2.14). Catalysed by N-methylhydantoinase A: LI98_19745; N-methylhydantoinase B: LI98_19740.
* L-Glutamate 5-semialdehyde => L-Glutamate. L-Glutamate 5-semialdehyde + NAD+ + H2O <=> L-Glutamate + NADH + H+ (R00245, EC 1.2.1.88). Catalysed by 1-pyrroline-5-carboxylate dehydrogenase: LI98_25315.
* (S)-1-Pyrroline-5-carboxylate => L-Glutamate. (S)-1-Pyrroline-5-carboxylate + NAD+ + 2 H2O <=> L-Glutamate + NADH + H+ (R00707, EC 1.2.1.88). Catalysed by 1-pyrroline-5-carboxylate dehydrogenase: LI98_25315.
* L-1-Pyrroline-3-hydroxy-5-carboxylate => Hydroxyproline. Hydroxyproline + NAD+ <=> L-1-Pyrroline-3-hydroxy-5-carboxylate + NADH + H+ (R03291, EC 1.5.1.2). Catalysed by pyrroline-5-carboxylate reductase: LI98_04680.
* L-1-Pyrroline-3-hydroxy-5-carboxylate => Hydroxyproline. Hydroxyproline + NADP+ <=> L-1-Pyrroline-3-hydroxy-5-carboxylate + NADPH + H+ (R03293, EC 1.5.1.2). Catalysed by pyrroline-5-carboxylate reductase: LI98_04680.
* L-4-Hydroxyglutamate semialdehyde => L-erythro-4-Hydroxyglutamate. L-erythro-4-Hydroxyglutamate + NADH + H+ <=> L-4-Hydroxyglutamate semialdehyde + NAD+ + H2O (R05051, EC 1.2.1.88). Catalysed by 1-pyrroline-5-carboxylate dehydrogenase: LI98_25315.
* L-1-Pyrroline-3-hydroxy-5-carboxylate => L-erythro-4-Hydroxyglutamate. L-1-Pyrroline-3-hydroxy-5-carboxylate + NAD+ + 2 H2O <=> L-erythro-4-Hydroxyglutamate + NADH + H+ (R04444, EC 1.2.1.88). Catalysed by 1-pyrroline-5-carboxylate dehydrogenase: LI98_25315.
* L-1-Pyrroline-3-hydroxy-5-carboxylate => L-erythro-4-Hydroxyglutamate. L-1-Pyrroline-3-hydroxy-5-carboxylate + NADP+ + 2 H2O <=> L-erythro-4-Hydroxyglutamate + NADPH + H+ (R04445, EC 1.2.1.88). Catalysed by 1-pyrroline-5-carboxylate dehydrogenase: LI98_25315.

Other genes on the map
* LI98_22075: agmatinase [K25365; EC 3.5.3.7, 3.5.3.10]
* LI98_21670: agmatinase [K25365; EC 3.5.3.7, 3.5.3.10]
* LI98_05325: agmatinase [K25365; EC 3.5.3.7, 3.5.3.10]

This pathway is Arginine and proline metabolism - Mycolicibacterium smegmatis INHR2.
KEGG pathway msh00330
Class: Metabolism > Amino acid metabolism

Modules complete in this genome
* Proline biosynthesis, glutamate => proline (M00015)
* Proline degradation, proline => glutamate (M00970)
* Proline metabolism (M00972)
